Cardiolipin Biosynthesis CL(15:0/18:0/21:0/24:0) (SMP0299841)

Organism: Mus musculus
Category: Metabolite Pathway / Metabolic

Description:
Cardiolipin (CL) is an important component of the inner mitochondrial membrane where it constitutes about 20% of the total lipid composition. It is essential for the optimal function of numerous enzymes that are involved in mitochondrial energy metabolism (Wikipedia). Cardiolipin biosynthesis occurs mainly in the mitochondria, but there also exists an alternative synthesis route for CDP-diacylglycerol that takes place in the endoplasmic reticulum. This second route may supplement this pathway. All membrane-localized enzymes are coloured dark green in the image. First, dihydroxyacetone phosphate (or glycerone phosphate) from glycolysis is used by the cytosolic enzyme glycerol-3-phosphate dehydrogenase [NAD(+)] to synthesize sn-glycerol 3-phosphate. Second, the mitochondrial outer membrane enzyme glycerol-3-phosphate acyltransferase esterifies an acyl-group to the sn-1 position of sn-glycerol 3-phosphate to form 1-acyl-sn-glycerol 3-phosphate (lysophosphatidic acid or LPA). Third, the enzyme 1-acyl-sn-glycerol-3-phosphate acyltransferase converts LPA into phosphatidic acid (PA or 1,2-diacyl-sn-glycerol 3-phosphate) by esterifying an acyl-group to the sn-2 position of the glycerol backbone. PA is then transferred to the inner mitochondrial membrane to continue cardiolipin synthesis. Fourth, magnesium-dependent phosphatidate cytidylyltransferase catalyzes the conversion of PA into CDP-diacylglycerol. Fifth, CDP-diacylglycerol--glycerol-3-phosphate 3-phosphatidyltransferase synthesizes phosphatidylglycerophosphate (PGP). Sixth, phosphatidylglycerophosphatase and protein-tyrosine phosphatase dephosphorylates PGP to form phosphatidylglycerol (PG). Last, cardiolipin synthase catalyzes the synthesis of cardiolipin by transferring a phosphatidyl group from a second CDP-diacylglycerol to PG. It requires a divalent metal cation cofactor.

References:
PMID 3027100, PMID 3755721, PMID 3015943, PMID 1721057, PMID 16682971, PMID 16141072